One subsystem of AGORA2 Staphylococcus aureus subsp aureus IS 250, a genome-scale metabolic model of Staphylococcus aureus subsp aureus IS 250, version 2.01: 22 reactions and 20 genes.

1. Deoxyribokinase, EC 2.7.1.15
   ATP + 2-deoxy-D-ribose → 2-deoxy-D-ribose 5-phosphate(2-) + ADP + H+  (cytosol)
   Genes: IS250_RS00330

2. 2-Deoxy-D-ribose-5-phosphate acetaldehyde-lyase, EC 4.1.2.4
   2-deoxy-D-ribose 5-phosphate(2-) ⇌ Acetaldehyde + Glyceraldehyde 3-phosphate  (cytosol)
   Genes: IS250_RS08615

3. Transaldolase, EC 2.2.1.2
   Glyceraldehyde 3-phosphate + Sedoheptulose 7-phosphate ⇌ D-Erythrose 4-phosphate + D-Fructose 6-phosphate  (cytosol)
   Genes: 904789.3.1248_41.peg

4. Sedoheptulose 1,7-bisphosphate D-glyceraldehyde-3-phosphate-lyase, EC 4.1.2.13
   Sedoheptulose 1,7-bisphosphate ⇌ Dihydroxyacetone phosphate + D-Erythrose 4-phosphate  (cytosol)
   Genes: IS250_RS08680 or IS250_RS05895

5. Transketolase, EC 2.2.1.1
   D-Erythrose 4-phosphate + D-xylulose 5-phosphate(2-) ⇌ D-Fructose 6-phosphate + Glyceraldehyde 3-phosphate  (cytosol)
   Genes: 904789.3.1429_42.peg

6. Transketolase, EC 2.2.1.1
   alpha-D-Ribose 5-phosphate + D-xylulose 5-phosphate(2-) ⇌ Glyceraldehyde 3-phosphate + Sedoheptulose 7-phosphate  (cytosol)
   Genes: 904789.3.1429_42.peg

7. ATPSedoheptulose 7-phosphate 1-phosphotransferase, EC 2.7.1.11
   ATP + Sedoheptulose 7-phosphate → ADP + H+ + Sedoheptulose 1,7-bisphosphate  (cytosol)
   Genes: IS250_RS05110

8. 2-Deoxy-D-Ribose 1-Phosphate 1, 5-Phosphomutase Ec:5.4.2.7
   2-Deoxy-D-ribose 1-phosphate ⇌ 2-deoxy-D-ribose 5-phosphate(2-)  (cytosol)
   Genes: IS250_RS08625

9. beta-D-Glucose-6-phosphateNADP+ 1-oxoreductase, EC 1.1.1.49
   beta-D-glucose 6-phosphate + NADP+ ⇌ 6-phospho-D-glucono-1,5-lactone + H+ + NADPH  (cytosol)
   Genes: 904789.3.25_46.peg or 904789.3.27_46.peg or 904789.3.28_46.peg

10. 6-Phosphogluconolactonase, EC 3.1.1.31
   6-phospho-D-glucono-1,5-lactone + H2O → 6-Phospho-D-gluconate + H+  (cytosol)
   Genes: 904789.3.994_32.peg

11. Phosphogluconate Dehydrogenase, EC 1.1.1.351, 1.1.1.44
   6-Phospho-D-gluconate + NADP+ → CO2 + NADPH + D-ribulose 5-phosphate(2-)  (cytosol)
   Genes: 904789.3.1593_18.peg

12. Ribulose 5-Phosphate 3-Epimerase, EC 5.1.3.1
   D-ribulose 5-phosphate(2-) ⇌ D-xylulose 5-phosphate(2-)  (cytosol)
   Genes: IS250_RS08070

13. Ribose-5-Phosphate Isomerase, EC 5.3.1.6
   alpha-D-Ribose 5-phosphate ⇌ D-ribulose 5-phosphate(2-)  (cytosol)
   Genes: IS250_RS03310

14. glucose 6-phosphate dehydrogenase
   D-Glucose 6-phosphate + NADP+ → 6-phospho-D-glucono-1,5-lactone + H+ + NADPH  (cytosol)
   Genes: 904789.3.25_46.peg or 904789.3.27_46.peg or 904789.3.28_46.peg

15. gluconokinase, EC 2.7.1.12
   ATP + D-gluconate → 6-Phospho-D-gluconate + ADP + H+  (cytosol)
   Genes: IS250_RS02720

16. Phosphopentomutase, EC 5.4.2.-, 5.4.2.2, 5.4.2.7
   alpha-D-Ribose 1-phosphate ⇌ alpha-D-Ribose 5-phosphate  (cytosol)
   Genes: IS250_RS08625

17. Phosphoribosylpyrophosphate Synthetase, EC 2.7.6.1
   ATP + alpha-D-Ribose 5-phosphate ⇌ AMP + H+ + 5-Phospho-alpha-D-ribose 1-diphosphate  (cytosol)
   Genes: IS250_RS00705

18. Ribokinase, EC 2.7.1.15
   ATP + D-ribose → ADP + H+ + alpha-D-Ribose 5-phosphate  (cytosol)
   Genes: IS250_RS00330

19. D-Ribulokinase, EC 2.7.1.47
   ATP + D-ribulose → ADP + H+ + D-ribulose 5-phosphate(2-)  (cytosol)
   Genes: IS250_RS03295

20. L-ribulokinase (L-ribulose), EC 2.7.1.16
   ATP + L-Ribulose → ADP + H+ + L-Ribulose 5-phosphate  (cytosol)
   Genes: IS250_RS03295

21. Xylitol Dehydrogenase (D-Xyulose-Forming), EC 1.1.1.9
   NAD+ + xylitol ⇌ H+ + NADH + D-xylulose  (cytosol)
   Genes: IS250_RS00520

22. Xylulokinase, EC 2.7.1.17
   ATP + D-xylulose → ADP + H+ + D-xylulose 5-phosphate(2-)  (cytosol)
   Genes: IS250_RS00335

Genes: IS250_RS00330, IS250_RS08615, IS250_RS08680, IS250_RS05895, 904789.3.25_46.peg, 904789.3.27_46.peg, 904789.3.28_46.peg, 904789.3.1593_18.peg, IS250_RS02720, IS250_RS05110, 904789.3.994_32.peg, IS250_RS08625, IS250_RS00705, IS250_RS03295, IS250_RS08070, IS250_RS03310, 904789.3.1248_41.peg, 904789.3.1429_42.peg, IS250_RS00335, IS250_RS00520

Subsystem: Pentose phosphate pathway